Pathway: Protein export - Elizabethkingia sp. M8
KEGG pathway eliz03060
Organism: Elizabethkingia sp. M8 (Prokaryotes > Bacteria > Bacteroidota > Elizabethkingia)
Projected from a reference pathway through KEGG orthologs, so not all of it need apply to this organism.
Class: Genetic Information Processing > Folding, sorting and degradation

Genes
* secY (JCR23_12490): preprotein translocase subunit SecY [K03076]
* secE (JCR23_08270): preprotein translocase subunit SecE [K03073]
* secG (JCR23_04190): preprotein translocase subunit SecG [K03075]
* secD (JCR23_18990): protein translocase subunit SecD [K12257]
* yajC (JCR23_08565): preprotein translocase subunit YajC [K03210]
* yidC (JCR23_07540): membrane protein insertase YidC [K03217]
* secA (JCR23_09875): preprotein translocase subunit SecA [K03070; EC 7.4.2.8]
* ffh (JCR23_06295): signal recognition particle protein [K03106; EC 3.6.5.4]
* ftsY (JCR23_08010): signal recognition particle-docking protein FtsY [K03110]
* JCR23_13595: twin-arginine translocase TatA/TatE family subunit [K03116]
* tatC (JCR23_02090): twin-arginine translocase subunit TatC [K03118]
* lepB (JCR23_16655): signal peptidase I [K03100; EC 3.4.21.89]
* JCR23_09150: lipoprotein signal peptidase [K03101; EC 3.4.23.36]
* JCR23_14480: S24/S26 family peptidase [K13280; EC 3.4.21.89]
